Peptide metabolism in Staphylococcus aureus ST228 10388
Subsystem of AGORA2 Staphylococcus aureus ST228 10388, a genome-scale metabolic model of Staphylococcus aureus ST228 10388, version 2.01. It holds 18 reactions and 3 genes.

- L-alanyl-L-aspartate + H2O <-> L-alanine + L-aspartate in the cytosol. Hydrolysis of L-alanyl-L-aspartate (EC 3.4.11.23), encoded by Staphylococcus_aureus_ST228_10388__.RAST.CDS.1753 or Staphylococcus_aureus_ST228_10388__.RAST.CDS.804 or Staphylococcus_aureus_ST228_10388__.RAST.CDS.1399. MetaNetX MNXR63966.
- L-alanyl-L-glutamine + H2O <-> L-alanine + L-glutamine in the cytosol. Hydrolysis of L-alanyl-L-glutamine (EC 3.4.11.23), encoded by Staphylococcus_aureus_ST228_10388__.RAST.CDS.1753 or Staphylococcus_aureus_ST228_10388__.RAST.CDS.804 or Staphylococcus_aureus_ST228_10388__.RAST.CDS.1399. MetaNetX MNXR63967.
- L-alanyl-L-glutamate + H2O <-> L-alanine + L-glutamate in the cytosol. Hydrolysis of L-alanyl-L-glutamate (EC 3.4.11.23), encoded by Staphylococcus_aureus_ST228_10388__.RAST.CDS.1753 or Staphylococcus_aureus_ST228_10388__.RAST.CDS.804 or Staphylococcus_aureus_ST228_10388__.RAST.CDS.1399. MetaNetX MNXR46338.
- L-alanylglycine + H2O <-> L-alanine + Glycine in the cytosol. Hydrolysis of L-alanylglycine (EC 3.4.11.23), encoded by Staphylococcus_aureus_ST228_10388__.RAST.CDS.1753 or Staphylococcus_aureus_ST228_10388__.RAST.CDS.804 or Staphylococcus_aureus_ST228_10388__.RAST.CDS.1399. MetaNetX MNXR63968.
- L-alanyl-L-histidine + H2O <-> L-alanine + L-histidine in the cytosol. Hydrolysis of L-alanyl-L-histidine (EC 3.4.11.23), encoded by Staphylococcus_aureus_ST228_10388__.RAST.CDS.1753 or Staphylococcus_aureus_ST228_10388__.RAST.CDS.804 or Staphylococcus_aureus_ST228_10388__.RAST.CDS.1399. MetaNetX MNXR63969.
- L-alanyl-L-leucine + H2O <-> L-alanine + L-leucine in the cytosol. Hydrolysis of L-alanyl-L-leucine (EC 3.4.11.23), encoded by Staphylococcus_aureus_ST228_10388__.RAST.CDS.1753 or Staphylococcus_aureus_ST228_10388__.RAST.CDS.804 or Staphylococcus_aureus_ST228_10388__.RAST.CDS.1399. MetaNetX MNXR14387.
- L-alanyl-L-threonine + H2O <-> L-alanine + L-threonine in the cytosol. Hydrolysis of L-alanyl-L-threonine (EC 3.4.11.23), encoded by Staphylococcus_aureus_ST228_10388__.RAST.CDS.1753 or Staphylococcus_aureus_ST228_10388__.RAST.CDS.804 or Staphylococcus_aureus_ST228_10388__.RAST.CDS.1399. MetaNetX MNXR80879.
- H2O + L-methionyl-L-alanine <-> L-alanine + L-methionine in the cytosol. Hydrolysis of L-methionyl-L-alanine (EC 3.4.11.23), encoded by Staphylococcus_aureus_ST228_10388__.RAST.CDS.1753 or Staphylococcus_aureus_ST228_10388__.RAST.CDS.804 or Staphylococcus_aureus_ST228_10388__.RAST.CDS.1399. MetaNetX MNXR80876.
- Glycyl-L-methionine + H2O <-> Glycine + L-methionine in the cytosol. Hydrolysis of Glycyl-L-methionine (EC 3.4.11.23), encoded by Staphylococcus_aureus_ST228_10388__.RAST.CDS.1753 or Staphylococcus_aureus_ST228_10388__.RAST.CDS.804 or Staphylococcus_aureus_ST228_10388__.RAST.CDS.1399. MetaNetX MNXR63965.
- Glycyl-L-asparagine + H2O <-> L-asparagine + Glycine in the cytosol. Hydrolysis of Glycyl-L-asparagine (EC 3.4.11.23), encoded by Staphylococcus_aureus_ST228_10388__.RAST.CDS.1753 or Staphylococcus_aureus_ST228_10388__.RAST.CDS.804 or Staphylococcus_aureus_ST228_10388__.RAST.CDS.1399. MetaNetX MNXR63971.
- Glycyl-L-aspartate + H2O <-> L-aspartate + Glycine in the cytosol. Hydrolysis of Glycyl-L-aspartate (EC 3.4.11.23), encoded by Staphylococcus_aureus_ST228_10388__.RAST.CDS.1753 or Staphylococcus_aureus_ST228_10388__.RAST.CDS.804 or Staphylococcus_aureus_ST228_10388__.RAST.CDS.1399. MetaNetX MNXR63975.
- Glycyl-L-glutamine + H2O <-> L-glutamine + Glycine in the cytosol. Hydrolysis of Glycyl-L-glutamine (EC 3.4.11.23), encoded by Staphylococcus_aureus_ST228_10388__.RAST.CDS.1753 or Staphylococcus_aureus_ST228_10388__.RAST.CDS.804 or Staphylococcus_aureus_ST228_10388__.RAST.CDS.1399. MetaNetX MNXR63972.
- Glycyl-L-glutamate + H2O <-> L-glutamate + Glycine in the cytosol. Hydrolysis of Glycyl-L-glutamate (EC 3.4.11.23), encoded by Staphylococcus_aureus_ST228_10388__.RAST.CDS.1753 or Staphylococcus_aureus_ST228_10388__.RAST.CDS.804 or Staphylococcus_aureus_ST228_10388__.RAST.CDS.1399. MetaNetX MNXR63973.
- Glycylleucine + H2O <-> Glycine + L-leucine in the cytosol. Hydrolysis of Glycylleucine (EC 3.4.11.2), encoded by Staphylococcus_aureus_ST228_10388__.RAST.CDS.1753 or Staphylococcus_aureus_ST228_10388__.RAST.CDS.804 or Staphylococcus_aureus_ST228_10388__.RAST.CDS.1399. MetaNetX MNXR100349.
- Glycylphenylalanine + H2O <-> Glycine + L-phenylalanine in the cytosol. Hydrolysis of Glycylphenylalanine (EC 3.4.11.2), encoded by Staphylococcus_aureus_ST228_10388__.RAST.CDS.1753 or Staphylococcus_aureus_ST228_10388__.RAST.CDS.804 or Staphylococcus_aureus_ST228_10388__.RAST.CDS.1399. MetaNetX MNXR100357.
- Glycylproline + H2O <-> Glycine + L-proline in the cytosol. Hydrolysis of Prolylglycine (EC 3.4.13.18), encoded by Staphylococcus_aureus_ST228_10388__.RAST.CDS.1753 or Staphylococcus_aureus_ST228_10388__.RAST.CDS.804 or Staphylococcus_aureus_ST228_10388__.RAST.CDS.1399. MetaNetX MNXR100360.
- Glycyl-L-tyrosine + H2O <-> Glycine + L-tyrosine in the cytosol. Hydrolysis of Glycyl-L-tyrosine (EC 3.4.11.23), encoded by Staphylococcus_aureus_ST228_10388__.RAST.CDS.1753 or Staphylococcus_aureus_ST228_10388__.RAST.CDS.804 or Staphylococcus_aureus_ST228_10388__.RAST.CDS.1399. MetaNetX MNXR29607.
- Gly-Cys + H2O -> L-cysteine + Glycine in the cytosol. Gly-Cys aminopeptidase, encoded by Staphylococcus_aureus_ST228_10388__.RAST.CDS.1753 or Staphylococcus_aureus_ST228_10388__.RAST.CDS.804 or Staphylococcus_aureus_ST228_10388__.RAST.CDS.1399. MetaNetX MNXR29604.